Fatty acid metabolism - Bipolaris zeicola
KEGG pathway bze01212
Organism: Bipolaris zeicola (Eukaryotes > Fungi > Ascomycetes > Dothideomycetes)
Derived from the reference map by orthology, which does not show that the pathway is active here.
Class: Pathway map

Fatty acid biosynthesis, elongation (module M00083, complete in this genome):
1) Acetyl-[acyl-carrier protein] + Malonyl-[acyl-carrier protein] => Acetoacetyl-[acp]. Acetyl-[acyl-carrier protein] + Malonyl-[acyl-carrier protein] <=> Acetoacetyl-[acp] + CO2 + Acyl-carrier protein (R04355, EC 2.3.1.179, 2.3.1.86). Catalysed by fatty acid synthase subunit alpha, fungi type: COCCADRAFT_102373, COCCADRAFT_31318; 3-oxoacyl-[acyl-carrier-protein] synthase II: COCCADRAFT_34758.
2) Acetoacetyl-[acp] => (3R)-3-Hydroxybutanoyl-[acyl-carrier protein]. (3R)-3-Hydroxybutanoyl-[acyl-carrier protein] + NADP+ <=> Acetoacetyl-[acp] + NADPH + H+ (R04533, EC 1.1.1.100, 2.3.1.86). Catalysed by 3-oxoacyl-[acyl-carrier protein] reductase: COCCADRAFT_37913, COCCADRAFT_86473; fatty acid synthase subunit alpha, fungi type: COCCADRAFT_102373, COCCADRAFT_31318.
3) (3R)-3-Hydroxybutanoyl-[acyl-carrier protein] => But-2-enoyl-[acyl-carrier protein]. (3R)-3-Hydroxybutanoyl-[acyl-carrier protein] <=> But-2-enoyl-[acyl-carrier protein] + H2O (R04428, EC 2.3.1.86). Catalysed by fatty acid synthase subunit beta, fungi type: COCCADRAFT_113337, COCCADRAFT_7010.
4) But-2-enoyl-[acyl-carrier protein] => Butyryl-[acp]. Butyryl-[acp] + NADP+ <=> But-2-enoyl-[acyl-carrier protein] + NADPH + H+ (R04430, EC 2.3.1.86, 1.3.1.-). Catalysed by fatty acid synthase subunit beta, fungi type: COCCADRAFT_113337, COCCADRAFT_7010; mitochondrial enoyl-[acyl-carrier protein] reductase / trans-2-enoyl-CoA reductase: COCCADRAFT_2010.
5) Butyryl-[acp] + Malonyl-[acyl-carrier protein] => 3-Oxohexanoyl-[acp]. Butyryl-[acp] + Malonyl-[acyl-carrier protein] <=> 3-Oxohexanoyl-[acp] + CO2 + Acyl-carrier protein (R04952, EC 2.3.1.179, 2.3.1.86). Catalysed by fatty acid synthase subunit alpha, fungi type: COCCADRAFT_102373, COCCADRAFT_31318; 3-oxoacyl-[acyl-carrier-protein] synthase II: COCCADRAFT_34758.
6) 3-Oxohexanoyl-[acp] => (3R)-3-Hydroxyhexanoyl-[acyl-carrier protein]. (3R)-3-Hydroxyhexanoyl-[acyl-carrier protein] + NADP+ <=> 3-Oxohexanoyl-[acp] + NADPH + H+ (R04953, EC 1.1.1.100, 2.3.1.86). Catalysed by 3-oxoacyl-[acyl-carrier protein] reductase: COCCADRAFT_37913, COCCADRAFT_86473; fatty acid synthase subunit alpha, fungi type: COCCADRAFT_102373, COCCADRAFT_31318.
7) (3R)-3-Hydroxyhexanoyl-[acyl-carrier protein] => trans-Hex-2-enoyl-[acp]. (3R)-3-Hydroxyhexanoyl-[acyl-carrier protein] <=> trans-Hex-2-enoyl-[acp] + H2O (R04954, EC 2.3.1.86). Catalysed by fatty acid synthase subunit beta, fungi type: COCCADRAFT_113337, COCCADRAFT_7010.
8) trans-Hex-2-enoyl-[acp] => Hexanoyl-[acp]. Hexanoyl-[acp] + NADP+ <=> trans-Hex-2-enoyl-[acp] + NADPH + H+ (R04956, EC 2.3.1.86, 1.3.1.-). Catalysed by fatty acid synthase subunit beta, fungi type: COCCADRAFT_113337, COCCADRAFT_7010; mitochondrial enoyl-[acyl-carrier protein] reductase / trans-2-enoyl-CoA reductase: COCCADRAFT_2010.
9) Hexanoyl-[acp] + Malonyl-[acyl-carrier protein] => 3-Oxooctanoyl-[acp]. Hexanoyl-[acp] + Malonyl-[acyl-carrier protein] <=> 3-Oxooctanoyl-[acp] + CO2 + Acyl-carrier protein (R04957, EC 2.3.1.179, 2.3.1.86). Catalysed by fatty acid synthase subunit alpha, fungi type: COCCADRAFT_102373, COCCADRAFT_31318; 3-oxoacyl-[acyl-carrier-protein] synthase II: COCCADRAFT_34758.
10) 3-Oxooctanoyl-[acp] => (3R)-3-Hydroxyoctanoyl-[acyl-carrier protein]. (3R)-3-Hydroxyoctanoyl-[acyl-carrier protein] + NADP+ <=> 3-Oxooctanoyl-[acp] + NADPH + H+ (R04536, EC 1.1.1.100, 2.3.1.86). Catalysed by 3-oxoacyl-[acyl-carrier protein] reductase: COCCADRAFT_37913, COCCADRAFT_86473; fatty acid synthase subunit alpha, fungi type: COCCADRAFT_102373, COCCADRAFT_31318.
11) (3R)-3-Hydroxyoctanoyl-[acyl-carrier protein] => trans-Oct-2-enoyl-[acp]. (3R)-3-Hydroxyoctanoyl-[acyl-carrier protein] <=> trans-Oct-2-enoyl-[acp] + H2O (R04537, EC 2.3.1.86). Catalysed by fatty acid synthase subunit beta, fungi type: COCCADRAFT_113337, COCCADRAFT_7010.
12) trans-Oct-2-enoyl-[acp] => Octanoyl-[acp]. Octanoyl-[acp] + NADP+ <=> trans-Oct-2-enoyl-[acp] + NADPH + H+ (R04959, EC 2.3.1.86, 1.3.1.-). Catalysed by fatty acid synthase subunit beta, fungi type: COCCADRAFT_113337, COCCADRAFT_7010; mitochondrial enoyl-[acyl-carrier protein] reductase / trans-2-enoyl-CoA reductase: COCCADRAFT_2010.
13) Octanoyl-[acp] + Malonyl-[acyl-carrier protein] => 3-Oxodecanoyl-[acp]. Octanoyl-[acp] + Malonyl-[acyl-carrier protein] <=> 3-Oxodecanoyl-[acp] + CO2 + Acyl-carrier protein (R04960, EC 2.3.1.179, 2.3.1.86). Catalysed by fatty acid synthase subunit alpha, fungi type: COCCADRAFT_102373, COCCADRAFT_31318; 3-oxoacyl-[acyl-carrier-protein] synthase II: COCCADRAFT_34758.
14) 3-Oxodecanoyl-[acp] => (3R)-3-Hydroxydecanoyl-[acyl-carrier protein]. (3R)-3-Hydroxydecanoyl-[acyl-carrier protein] + NADP+ <=> 3-Oxodecanoyl-[acp] + NADPH (R04534, EC 1.1.1.100, 2.3.1.86). Catalysed by 3-oxoacyl-[acyl-carrier protein] reductase: COCCADRAFT_37913, COCCADRAFT_86473; fatty acid synthase subunit alpha, fungi type: COCCADRAFT_102373, COCCADRAFT_31318.
15) (3R)-3-Hydroxydecanoyl-[acyl-carrier protein] => trans-Dec-2-enoyl-[acp]. (3R)-3-Hydroxydecanoyl-[acyl-carrier protein] <=> trans-Dec-2-enoyl-[acp] + H2O (R04535, EC 2.3.1.86). Catalysed by fatty acid synthase subunit beta, fungi type: COCCADRAFT_113337, COCCADRAFT_7010.
16) trans-Dec-2-enoyl-[acp] => Decanoyl-[acp]. Decanoyl-[acp] + NADP+ <=> trans-Dec-2-enoyl-[acp] + NADPH + H+ (R04962, EC 2.3.1.86, 1.3.1.-). Catalysed by fatty acid synthase subunit beta, fungi type: COCCADRAFT_113337, COCCADRAFT_7010; mitochondrial enoyl-[acyl-carrier protein] reductase / trans-2-enoyl-CoA reductase: COCCADRAFT_2010.
17) Decanoyl-[acp] + Malonyl-[acyl-carrier protein] => 3-Oxododecanoyl-[acp]. Decanoyl-[acp] + Malonyl-[acyl-carrier protein] <=> 3-Oxododecanoyl-[acp] + CO2 + Acyl-carrier protein (R04963, EC 2.3.1.179, 2.3.1.86). Catalysed by fatty acid synthase subunit alpha, fungi type: COCCADRAFT_102373, COCCADRAFT_31318; 3-oxoacyl-[acyl-carrier-protein] synthase II: COCCADRAFT_34758.
18) 3-Oxododecanoyl-[acp] => (3R)-3-Hydroxydodecanoyl-[acyl-carrier protein]. (3R)-3-Hydroxydodecanoyl-[acyl-carrier protein] + NADP+ <=> 3-Oxododecanoyl-[acp] + NADPH + H+ (R04964, EC 1.1.1.100, 2.3.1.86). Catalysed by 3-oxoacyl-[acyl-carrier protein] reductase: COCCADRAFT_37913, COCCADRAFT_86473; fatty acid synthase subunit alpha, fungi type: COCCADRAFT_102373, COCCADRAFT_31318.
19) (3R)-3-Hydroxydodecanoyl-[acyl-carrier protein] => trans-Dodec-2-enoyl-[acp]. (3R)-3-Hydroxydodecanoyl-[acyl-carrier protein] <=> trans-Dodec-2-enoyl-[acp] + H2O (R04965, EC 2.3.1.86). Catalysed by fatty acid synthase subunit beta, fungi type: COCCADRAFT_113337, COCCADRAFT_7010.
20) trans-Dodec-2-enoyl-[acp] => Dodecanoyl-[acyl-carrier protein]. Dodecanoyl-[acyl-carrier protein] + NADP+ <=> trans-Dodec-2-enoyl-[acp] + NADPH + H+ (R04725, EC 2.3.1.86, 1.3.1.-). Catalysed by fatty acid synthase subunit beta, fungi type: COCCADRAFT_113337, COCCADRAFT_7010; mitochondrial enoyl-[acyl-carrier protein] reductase / trans-2-enoyl-CoA reductase: COCCADRAFT_2010.
21) Dodecanoyl-[acyl-carrier protein] + Malonyl-[acyl-carrier protein] => 3-Oxotetradecanoyl-[acp]. Dodecanoyl-[acyl-carrier protein] + Malonyl-[acyl-carrier protein] <=> 3-Oxotetradecanoyl-[acp] + CO2 + Acyl-carrier protein (R04726, EC 2.3.1.179, 2.3.1.86). Catalysed by fatty acid synthase subunit alpha, fungi type: COCCADRAFT_102373, COCCADRAFT_31318; 3-oxoacyl-[acyl-carrier-protein] synthase II: COCCADRAFT_34758.
22) 3-Oxotetradecanoyl-[acp] => (3R)-3-Hydroxytetradecanoyl-[acyl-carrier protein]. (3R)-3-Hydroxytetradecanoyl-[acyl-carrier protein] + NADP+ <=> 3-Oxotetradecanoyl-[acp] + NADPH + H+ (R04566, EC 1.1.1.100, 2.3.1.86). Catalysed by 3-oxoacyl-[acyl-carrier protein] reductase: COCCADRAFT_37913, COCCADRAFT_86473; fatty acid synthase subunit alpha, fungi type: COCCADRAFT_102373, COCCADRAFT_31318.
23) (3R)-3-Hydroxytetradecanoyl-[acyl-carrier protein] => trans-Tetradec-2-enoyl-[acp]. (3R)-3-Hydroxytetradecanoyl-[acyl-carrier protein] <=> trans-Tetradec-2-enoyl-[acp] + H2O (R04568, EC 2.3.1.86). Catalysed by fatty acid synthase subunit beta, fungi type: COCCADRAFT_113337, COCCADRAFT_7010.
24) trans-Tetradec-2-enoyl-[acp] => Tetradecanoyl-[acp]. Tetradecanoyl-[acp] + NADP+ <=> trans-Tetradec-2-enoyl-[acp] + NADPH + H+ (R04967, EC 2.3.1.86, 1.3.1.-). Catalysed by fatty acid synthase subunit beta, fungi type: COCCADRAFT_113337, COCCADRAFT_7010; mitochondrial enoyl-[acyl-carrier protein] reductase / trans-2-enoyl-CoA reductase: COCCADRAFT_2010.
25) Tetradecanoyl-[acp] + Malonyl-[acyl-carrier protein] => 3-Oxohexadecanoyl-[acp]. Tetradecanoyl-[acp] + Malonyl-[acyl-carrier protein] <=> 3-Oxohexadecanoyl-[acp] + CO2 + Acyl-carrier protein (R04968, EC 2.3.1.179, 2.3.1.86). Catalysed by fatty acid synthase subunit alpha, fungi type: COCCADRAFT_102373, COCCADRAFT_31318; 3-oxoacyl-[acyl-carrier-protein] synthase II: COCCADRAFT_34758.
26) 3-Oxohexadecanoyl-[acp] => (3R)-3-Hydroxypalmitoyl-[acyl-carrier protein]. (3R)-3-Hydroxypalmitoyl-[acyl-carrier protein] + NADP+ <=> 3-Oxohexadecanoyl-[acp] + NADPH + H+ (R04543, EC 1.1.1.100, 2.3.1.86). Catalysed by 3-oxoacyl-[acyl-carrier protein] reductase: COCCADRAFT_37913, COCCADRAFT_86473; fatty acid synthase subunit alpha, fungi type: COCCADRAFT_102373, COCCADRAFT_31318.
27) (3R)-3-Hydroxypalmitoyl-[acyl-carrier protein] => trans-Hexadec-2-enoyl-[acp]. (3R)-3-Hydroxypalmitoyl-[acyl-carrier protein] <=> trans-Hexadec-2-enoyl-[acp] + H2O (R04544, EC 2.3.1.86). Catalysed by fatty acid synthase subunit beta, fungi type: COCCADRAFT_113337, COCCADRAFT_7010.
28) trans-Hexadec-2-enoyl-[acp] => Hexadecanoyl-[acp]. Hexadecanoyl-[acp] + NADP+ <=> trans-Hexadec-2-enoyl-[acp] + NADPH + H+ (R04970, EC 2.3.1.86, 1.3.1.-). Catalysed by fatty acid synthase subunit beta, fungi type: COCCADRAFT_113337, COCCADRAFT_7010; mitochondrial enoyl-[acyl-carrier protein] reductase / trans-2-enoyl-CoA reductase: COCCADRAFT_2010.

Fatty acid biosynthesis, initiation (module M00082, complete in this genome):
1) Acetyl-CoA => Malonyl-CoA. ATP + Acetyl-CoA + HCO3- <=> ADP + Orthophosphate + Malonyl-CoA (R00742, EC 6.4.1.2). Catalysed by acetyl-CoA carboxylase / biotin carboxylase 1: COCCADRAFT_98305.
2) Malonyl-CoA => Malonyl-[acyl-carrier protein]. Malonyl-CoA + Acyl-carrier protein <=> CoA + Malonyl-[acyl-carrier protein] (R01626, EC 2.3.1.39, 2.3.1.86). Catalysed by [acyl-carrier-protein] S-malonyltransferase: COCCADRAFT_37372; fatty acid synthase subunit beta, fungi type: COCCADRAFT_113337, COCCADRAFT_7010.
3) From the substrate of step 1: Acetyl-CoA => Acetyl-[acyl-carrier protein]. Acetyl-CoA + Acyl-carrier protein <=> CoA + Acetyl-[acyl-carrier protein] (R01624, EC 2.3.1.86). Catalysed by fatty acid synthase subunit beta, fungi type: COCCADRAFT_113337, COCCADRAFT_7010.
4) Acetyl-[acyl-carrier protein] + Malonyl-[acyl-carrier protein] => Acetoacetyl-[acp]. Reaction R04355 (COCCADRAFT_102373, COCCADRAFT_31318, COCCADRAFT_34758), as in step 1 of module M00083.

beta-Oxidation (module M00087, partly present):
1) Palmitoyl-CoA => trans-Hexadec-2-enoyl-CoA. Palmitoyl-CoA + FAD <=> trans-Hexadec-2-enoyl-CoA + FADH2 (R01279, EC 1.3.3.6, 1.3.8.7). Catalysed by acyl-CoA oxidase: COCCADRAFT_102826, COCCADRAFT_34693, COCCADRAFT_39514; acyl-CoA dehydrogenase: COCCADRAFT_40420, COCCADRAFT_90968, COCCADRAFT_94869.
2) trans-Hexadec-2-enoyl-CoA <=> (S)-3-Hydroxyhexadecanoyl-CoA. (S)-3-Hydroxyhexadecanoyl-CoA <=> trans-Hexadec-2-enoyl-CoA + H2O (R04738, EC 4.2.1.17). Catalysed by enoyl-CoA hydratase: COCCADRAFT_84625.
3) (S)-3-Hydroxyhexadecanoyl-CoA <=> 3-Oxopalmitoyl-CoA. Reaction R04737. No gene is listed for this step.
4) 3-Oxopalmitoyl-CoA <=> Tetradecanoyl-CoA + Acetyl-CoA. Tetradecanoyl-CoA + Acetyl-CoA <=> CoA + 3-Oxopalmitoyl-CoA (R03991, EC 2.3.1.16). Catalysed by acetyl-CoA acyltransferase 1: COCCADRAFT_100427, COCCADRAFT_22650, COCCADRAFT_33264, COCCADRAFT_6847.
5) Tetradecanoyl-CoA => trans-Tetradec-2-enoyl-CoA. Tetradecanoyl-CoA + FAD <=> trans-Tetradec-2-enoyl-CoA + FADH2 (R03990, EC 1.3.3.6, 1.3.8.7). Catalysed by acyl-CoA oxidase: COCCADRAFT_102826, COCCADRAFT_34693, COCCADRAFT_39514; acyl-CoA dehydrogenase: COCCADRAFT_40420, COCCADRAFT_90968, COCCADRAFT_94869.
6) trans-Tetradec-2-enoyl-CoA <=> (S)-3-Hydroxytetradecanoyl-CoA. (S)-3-Hydroxytetradecanoyl-CoA <=> trans-Tetradec-2-enoyl-CoA + H2O (R04740, EC 4.2.1.17). Catalysed by enoyl-CoA hydratase: COCCADRAFT_84625.
7) (S)-3-Hydroxytetradecanoyl-CoA <=> 3-Oxotetradecanoyl-CoA. Reaction R04739. No gene is listed for this step.
8) 3-Oxotetradecanoyl-CoA <=> Lauroyl-CoA + Acetyl-CoA. Lauroyl-CoA + Acetyl-CoA <=> CoA + 3-Oxotetradecanoyl-CoA (R03858, EC 2.3.1.16). Catalysed by acetyl-CoA acyltransferase 1: COCCADRAFT_100427, COCCADRAFT_22650, COCCADRAFT_33264, COCCADRAFT_6847.
9) Lauroyl-CoA => 2-trans-Dodecenoyl-CoA. Lauroyl-CoA + FAD <=> 2-trans-Dodecenoyl-CoA + FADH2 (R03857, EC 1.3.3.6, 1.3.8.7). Catalysed by acyl-CoA oxidase: COCCADRAFT_102826, COCCADRAFT_34693, COCCADRAFT_39514; acyl-CoA dehydrogenase: COCCADRAFT_40420, COCCADRAFT_90968, COCCADRAFT_94869.
10) 2-trans-Dodecenoyl-CoA <=> (S)-3-Hydroxydodecanoyl-CoA. (S)-3-Hydroxydodecanoyl-CoA <=> 2-trans-Dodecenoyl-CoA + H2O (R04170, EC 4.2.1.17). Catalysed by enoyl-CoA hydratase: COCCADRAFT_84625.
11) (S)-3-Hydroxydodecanoyl-CoA <=> 3-Oxododecanoyl-CoA. Reaction R04741. No gene is listed for this step.
12) 3-Oxododecanoyl-CoA <=> Decanoyl-CoA + Acetyl-CoA. Decanoyl-CoA + Acetyl-CoA <=> CoA + 3-Oxododecanoyl-CoA (R04742, EC 2.3.1.16). Catalysed by acetyl-CoA acyltransferase 1: COCCADRAFT_100427, COCCADRAFT_22650, COCCADRAFT_33264, COCCADRAFT_6847.
13) Decanoyl-CoA => trans-Dec-2-enoyl-CoA. Decanoyl-CoA + FAD <=> trans-Dec-2-enoyl-CoA + FADH2 (R04754, EC 1.3.3.6, 1.3.8.7). Catalysed by acyl-CoA oxidase: COCCADRAFT_102826, COCCADRAFT_34693, COCCADRAFT_39514; acyl-CoA dehydrogenase: COCCADRAFT_40420, COCCADRAFT_90968, COCCADRAFT_94869.
14) trans-Dec-2-enoyl-CoA <=> (S)-Hydroxydecanoyl-CoA. (S)-Hydroxydecanoyl-CoA <=> trans-Dec-2-enoyl-CoA + H2O (R04744, EC 4.2.1.17). Catalysed by enoyl-CoA hydratase: COCCADRAFT_84625.
15) (S)-Hydroxydecanoyl-CoA <=> 3-Oxodecanoyl-CoA. Reaction R04743. No gene is listed for this step.
16) 3-Oxodecanoyl-CoA <=> Octanoyl-CoA + Acetyl-CoA. Octanoyl-CoA + Acetyl-CoA <=> CoA + 3-Oxodecanoyl-CoA (R03778, EC 2.3.1.16). Catalysed by acetyl-CoA acyltransferase 1: COCCADRAFT_100427, COCCADRAFT_22650, COCCADRAFT_33264, COCCADRAFT_6847.
17) Octanoyl-CoA => trans-Oct-2-enoyl-CoA. Octanoyl-CoA + FAD <=> trans-Oct-2-enoyl-CoA + FADH2 (R03777, EC 1.3.3.6, 1.3.8.7). Catalysed by acyl-CoA oxidase: COCCADRAFT_102826, COCCADRAFT_34693, COCCADRAFT_39514; acyl-CoA dehydrogenase: COCCADRAFT_40420, COCCADRAFT_90968, COCCADRAFT_94869.
18) trans-Oct-2-enoyl-CoA <=> (S)-3-Hydroxyoctanoyl-CoA. (S)-3-Hydroxyoctanoyl-CoA <=> trans-Oct-2-enoyl-CoA + H2O (R04746, EC 4.2.1.17). Catalysed by enoyl-CoA hydratase: COCCADRAFT_84625.
19) (S)-3-Hydroxyoctanoyl-CoA <=> 3-Oxooctanoyl-CoA. Reaction R04745. No gene is listed for this step.
20) 3-Oxooctanoyl-CoA <=> Hexanoyl-CoA + Acetyl-CoA. Hexanoyl-CoA + Acetyl-CoA <=> CoA + 3-Oxooctanoyl-CoA (R04747, EC 2.3.1.16). Catalysed by acetyl-CoA acyltransferase 1: COCCADRAFT_100427, COCCADRAFT_22650, COCCADRAFT_33264, COCCADRAFT_6847.
21) Hexanoyl-CoA => trans-Hex-2-enoyl-CoA. Hexanoyl-CoA + FAD <=> trans-Hex-2-enoyl-CoA + FADH2 (R04751, EC 1.3.3.6, 1.3.8.5, 1.3.8.7). Catalysed by acyl-CoA oxidase: COCCADRAFT_102826, COCCADRAFT_34693, COCCADRAFT_39514; acyl-CoA dehydrogenase: COCCADRAFT_40420, COCCADRAFT_90968, COCCADRAFT_94869; short-chain 2-methylacyl-CoA dehydrogenase: COCCADRAFT_101080.
22) trans-Hex-2-enoyl-CoA <=> (S)-Hydroxyhexanoyl-CoA. (S)-Hydroxyhexanoyl-CoA <=> trans-Hex-2-enoyl-CoA + H2O (R04749, EC 4.2.1.17). Catalysed by enoyl-CoA hydratase: COCCADRAFT_84625.
23) (S)-Hydroxyhexanoyl-CoA <=> 3-Oxohexanoyl-CoA. Reaction R04748. No gene is listed for this step.
24) 3-Oxohexanoyl-CoA <=> Butanoyl-CoA + Acetyl-CoA. Acetyl-CoA + Butanoyl-CoA <=> CoA + 3-Oxohexanoyl-CoA (R01177, EC 2.3.1.16, 2.3.1.9). Catalysed by acetyl-CoA C-acetyltransferase: COCCADRAFT_22860, COCCADRAFT_2853; acetyl-CoA acyltransferase 1: COCCADRAFT_100427, COCCADRAFT_22650, COCCADRAFT_33264, COCCADRAFT_6847.
25) Butanoyl-CoA <=> Crotonoyl-CoA. Butanoyl-CoA + FAD <=> FADH2 + Crotonoyl-CoA (R01175, EC 1.3.3.6, 1.3.8.7). Catalysed by acyl-CoA oxidase: COCCADRAFT_102826, COCCADRAFT_34693, COCCADRAFT_39514; acyl-CoA dehydrogenase: COCCADRAFT_40420, COCCADRAFT_90968, COCCADRAFT_94869; short-chain 2-methylacyl-CoA dehydrogenase: COCCADRAFT_101080.
26) Crotonoyl-CoA <=> (S)-3-Hydroxybutanoyl-CoA. (S)-3-Hydroxybutanoyl-CoA <=> Crotonoyl-CoA + H2O (R03026, EC 4.2.1.17). Catalysed by enoyl-CoA hydratase: COCCADRAFT_84625.
27) (S)-3-Hydroxybutanoyl-CoA <=> Acetoacetyl-CoA. Reaction R01975. No gene is listed for this step.
28) Acetoacetyl-CoA <=> Acetyl-CoA. 2 Acetyl-CoA <=> CoA + Acetoacetyl-CoA (R00238, EC 2.3.1.16, 2.3.1.9). Catalysed by acetyl-CoA C-acetyltransferase: COCCADRAFT_22860, COCCADRAFT_2853; acetyl-CoA acyltransferase 1: COCCADRAFT_100427, COCCADRAFT_22650, COCCADRAFT_33264, COCCADRAFT_6847.

beta-Oxidation, peroxisome, VLCFA (module M00861, partly present):
1) (6Z,9Z,12Z,15Z,18Z,21Z)-Tetracosahexaenoyl-CoA => (2E,6Z,9Z,12Z,15Z,18Z,21Z)-Tetracosaheptaenoyl-CoA. (6Z,9Z,12Z,15Z,18Z,21Z)-Tetracosahexaenoyl-CoA + Oxygen <=> (2E,6Z,9Z,12Z,15Z,18Z,21Z)-Tetracosaheptaenoyl-CoA + Hydrogen peroxide (R07934, EC 1.3.3.6). Catalysed by acyl-CoA oxidase: COCCADRAFT_102826, COCCADRAFT_34693, COCCADRAFT_39514.
2) (2E,6Z,9Z,12Z,15Z,18Z,21Z)-Tetracosaheptaenoyl-CoA => (3R,6Z,9Z,12Z,15Z,18Z,21Z)-3-Hydroxytetracosahexaenoyl-CoA. Reaction R07935. No gene is listed for this step.
3) (3R,6Z,9Z,12Z,15Z,18Z,21Z)-3-Hydroxytetracosahexaenoyl-CoA => (6Z,9Z,12Z,15Z,18Z,21Z)-3-Oxotetracosahexaenoyl-CoA. Reaction R07936. No gene is listed for this step.
4) (6Z,9Z,12Z,15Z,18Z,21Z)-3-Oxotetracosahexaenoyl-CoA => (4Z,7Z,10Z,13Z,16Z,19Z)-Docosahexaenoyl-CoA. (4Z,7Z,10Z,13Z,16Z,19Z)-Docosahexaenoyl-CoA + Acetyl-CoA <=> CoA + (6Z,9Z,12Z,15Z,18Z,21Z)-3-Oxotetracosahexaenoyl-CoA (R07937, EC 2.3.1.16, 2.3.1.176). Catalysed by acetyl-CoA acyltransferase 1: COCCADRAFT_100427, COCCADRAFT_22650, COCCADRAFT_33264, COCCADRAFT_6847; sterol carrier protein 2: COCCADRAFT_4180, COCCADRAFT_9671.
5) New starting compound: (6Z,9Z,12Z,15Z,18Z)-Tetracosapentaenoyl-CoA => (2E,6Z,9Z,12Z,15Z,18Z)-Tetracosahexaenoyl-CoA. (6Z,9Z,12Z,15Z,18Z)-Tetracosapentaenoyl-CoA + Oxygen <=> (2E,6Z,9Z,12Z,15Z,18Z)-Tetracosahexaenoyl-CoA + Hydrogen peroxide (R07950, EC 1.3.3.6). Catalysed by acyl-CoA oxidase: COCCADRAFT_102826, COCCADRAFT_34693, COCCADRAFT_39514.
6) (2E,6Z,9Z,12Z,15Z,18Z)-Tetracosahexaenoyl-CoA => (3R,6Z,9Z,12Z,15Z,18Z)-3-Hydroxytetracosapentaenoyl-CoA. Reaction R07951. No gene is listed for this step.
7) (3R,6Z,9Z,12Z,15Z,18Z)-3-Hydroxytetracosapentaenoyl-CoA => (6Z,9Z,12Z,15Z,18Z)-3-Oxotetracosapentaenoyl-CoA. Reaction R07952. No gene is listed for this step.
8) (6Z,9Z,12Z,15Z,18Z)-3-Oxotetracosapentaenoyl-CoA => (4Z,7Z,10Z,13Z,16Z)-Docosapentaenoyl-CoA. (4Z,7Z,10Z,13Z,16Z)-Docosapentaenoyl-CoA + Acetyl-CoA <=> CoA + (6Z,9Z,12Z,15Z,18Z)-3-Oxotetracosapentaenoyl-CoA (R07953, EC 2.3.1.16, 2.3.1.176). Catalysed by acetyl-CoA acyltransferase 1: COCCADRAFT_100427, COCCADRAFT_22650, COCCADRAFT_33264, COCCADRAFT_6847; sterol carrier protein 2: COCCADRAFT_4180, COCCADRAFT_9671.

Further reactions:
- trans-Hex-2-enoyl-CoA => Hexanoyl-CoA. trans-Hex-2-enoyl-CoA + NADPH + H+ <=> Hexanoyl-CoA + NADP+ (R06985, EC 1.3.1.38). Catalysed by mitochondrial enoyl-[acyl-carrier protein] reductase / trans-2-enoyl-CoA reductase: COCCADRAFT_2010.
- trans-Oct-2-enoyl-CoA => Octanoyl-CoA. Octanoyl-CoA + NADP+ <=> trans-Oct-2-enoyl-CoA + NADPH + H+ (R03776, EC 1.3.1.38). Catalysed by mitochondrial enoyl-[acyl-carrier protein] reductase / trans-2-enoyl-CoA reductase: COCCADRAFT_2010.
- trans-Dec-2-enoyl-CoA => Decanoyl-CoA. Decanoyl-CoA + NADP+ <=> trans-Dec-2-enoyl-CoA + NADPH + H+ (R04753, EC 1.3.1.38). Catalysed by mitochondrial enoyl-[acyl-carrier protein] reductase / trans-2-enoyl-CoA reductase: COCCADRAFT_2010.
- 2-trans-Dodecenoyl-CoA => Lauroyl-CoA. Lauroyl-CoA + NADP+ <=> 2-trans-Dodecenoyl-CoA + NADPH + H+ (R03856, EC 1.3.1.38). Catalysed by mitochondrial enoyl-[acyl-carrier protein] reductase / trans-2-enoyl-CoA reductase: COCCADRAFT_2010.
- trans-Tetradec-2-enoyl-CoA => Tetradecanoyl-CoA. Tetradecanoyl-CoA + NADP+ <=> trans-Tetradec-2-enoyl-CoA + NADPH + H+ (R03989, EC 1.3.1.38). Catalysed by mitochondrial enoyl-[acyl-carrier protein] reductase / trans-2-enoyl-CoA reductase: COCCADRAFT_2010.
- trans-Hexadec-2-enoyl-CoA => Palmitoyl-CoA. Palmitoyl-CoA + NADP+ <=> trans-Hexadec-2-enoyl-CoA + NADPH + H+ (R01278, EC 1.3.1.38). Catalysed by mitochondrial enoyl-[acyl-carrier protein] reductase / trans-2-enoyl-CoA reductase: COCCADRAFT_2010.
- Hexadecanoic acid => Palmitoyl-CoA. ATP + Hexadecanoic acid + CoA <=> AMP + Palmitoyl-CoA + Diphosphate (R01280, EC 6.2.1.3). Catalysed by long-chain-fatty-acid---CoA ligase: COCCADRAFT_26231, COCCADRAFT_8512.
- Hexadecanoyl-[acp] => 3-Oxostearoyl-[acp]. Hexadecanoyl-[acp] + Malonyl-[acyl-carrier protein] <=> 3-Oxostearoyl-[acp] + Acyl-carrier protein + CO2 (R07762, EC 2.3.1.179, 2.3.1.199). Catalysed by 3-oxoacyl-[acyl-carrier-protein] synthase II: COCCADRAFT_34758; fatty acid elongase 3: COCCADRAFT_23380.
- 3-Oxostearoyl-[acp] => (3R)-3-Hydroxyoctadecanoyl-[acyl-carrier protein]. 3-Oxostearoyl-[acp] + NADPH + H+ <=> (3R)-3-Hydroxyoctadecanoyl-[acyl-carrier protein] + NADP+ (R07763, EC 1.1.1.100). Catalysed by 3-oxoacyl-[acyl-carrier protein] reductase: COCCADRAFT_37913, COCCADRAFT_86473.
- Hexadecanoyl-[acp] => Palmitoyl-CoA. Hexadecanoyl-[acp] + CoA <=> Palmitoyl-CoA + Acyl-carrier protein (R10700, EC 2.3.1.86). Catalysed by fatty acid synthase subunit beta, fungi type: COCCADRAFT_113337, COCCADRAFT_7010.
- Palmitoyl-CoA => Hexadecanoic acid. Palmitoyl-CoA + H2O <=> CoA + Hexadecanoic acid (R01274, EC 3.1.2.22). Catalysed by palmitoyl-protein thioesterase: COCCADRAFT_30136.
- Palmitoyl-CoA => 3-Oxostearoyl-CoA. Malonyl-CoA + Palmitoyl-CoA <=> 3-Oxostearoyl-CoA + CoA + CO2 (R07758, EC 2.3.1.199). Catalysed by fatty acid elongase 3: COCCADRAFT_23380.
- 3-Oxostearoyl-CoA => 3-Hydroxyoctadecanoyl-CoA. 3-Oxostearoyl-CoA + NADPH + H+ <=> 3-Hydroxyoctadecanoyl-CoA + NADP+ (R07759, EC 1.1.1.330). Catalysed by 17beta-estradiol 17-dehydrogenase / very-long-chain 3-oxoacyl-CoA reductase: COCCADRAFT_8511.
- 3-Hydroxyoctadecanoyl-CoA => (2E)-Octadecenoyl-CoA. 3-Hydroxyoctadecanoyl-CoA <=> (2E)-Octadecenoyl-CoA + H2O (R07760, EC 4.2.1.134). Catalysed by very-long-chain (3R)-3-hydroxyacyl-CoA dehydratase: COCCADRAFT_109010, COCCADRAFT_34753.
- (2E)-Octadecenoyl-CoA => Stearoyl-CoA. (2E)-Octadecenoyl-CoA + NADPH + H+ <=> Stearoyl-CoA + NADP+ (R07761, EC 1.3.1.93). Catalysed by very-long-chain enoyl-CoA reductase: COCCADRAFT_34894.
- Links Stearoyl-CoA and Oleoyl-CoA. Stearoyl-CoA + 2 Ferrocytochrome b5 + Oxygen + 2 H+ <=> Oleoyl-CoA + 2 Ferricytochrome b5 + 2 H2O (R02222, EC 1.14.19.1). Catalysed by stearoyl-CoA desaturase (Delta-9 desaturase): COCCADRAFT_107000, COCCADRAFT_24793.
- Links Oleoyl-CoA and Linoleoyl-CoA. Oleoyl-CoA + 2 Ferrocytochrome b5 + Oxygen + 2 H+ <=> Linoleoyl-CoA + 2 Ferricytochrome b5 + 2 H2O (R11043, EC 1.14.19.6). Catalysed by omega-6 fatty acid desaturase / acyl-lipid omega-6 desaturase (Delta-12 desaturase): COCCADRAFT_95357.
- Linoleoyl-CoA => (9Z,12Z,15Z)-Octadecatrienoyl-CoA. Linoleoyl-CoA + 2 Ferrocytochrome b5 + Oxygen + 2 H+ <=> (9Z,12Z,15Z)-Octadecatrienoyl-CoA + 2 Ferricytochrome b5 + 2 H2O (R12205, EC 1.14.19.-). Catalysed by bifunctional Delta-12/omega-3 fatty acid desaturase: COCCADRAFT_35692.
- Malonate => Malonyl-CoA. ATP + Malonate + CoA <=> AMP + Diphosphate + Malonyl-CoA (R12300, EC 6.2.1.76, 6.2.1.-). Catalysed by malonyl-CoA/methylmalonyl-CoA synthetase: COCCADRAFT_10116, COCCADRAFT_107739, COCCADRAFT_34691.

Modules complete in this genome:
- beta-Oxidation, acyl-CoA synthesis (M00086)
- Fatty acid elongation in endoplasmic reticulum (M00415)
- Fatty acid biosynthesis, initiation (M00082)
- Fatty acid biosynthesis, elongation (M00083)
